Bile acid biosynthesis in Homo sapiens (part 1 of 2)
Subsystem of blankName (saracardoso/Metabolic_Models), a genome-scale metabolic model of Homo sapiens. It holds 230 reactions and 97 genes.

1. MAR01581, EC 1.14.13.17
   cholesterol + H+ + NADPH + O2 -> 7alpha-hydroxycholesterol + H2O + NADP+  (endoplasmic reticulum)
   Genes: CYP7A1
   Evidence: PMID 1591235, 2106520, 7288293
   KEGG R01463; MetaNetX MNXR107010, MNXR124730 Closed in the default model.

2. MAR01584, EC 1.1.1.181
   7alpha-hydroxycholesterol + NAD+ -> 7alpha-hydroxycholest-4-en-3-one + H+ + NADH  (endoplasmic reticulum)
   Genes: HSD3B7
   Rhea 11897, 11896; KEGG R04263 Closed in the default model.

3. MAR01589, EC 1.14.13.95
   7alpha-hydroxycholest-4-en-3-one + H+ + NADPH + O2 -> 7alpha,12alpha-dihydroxycholest-4-en-3-one + H2O + NADP+  (endoplasmic reticulum)
   Genes: CYP8B1
   Evidence: PMID 1591235, 6806291
   Rhea 10505, 10504; KEGG R04826; MetaNetX MNXR102297, MNXR109144 Closed in the default model.

4. MAR01590, EC 1.14.13.95
   7alpha-hydroxycholest-4-en-3-one + H+ + NADH + O2 -> 7alpha,12alpha-dihydroxycholest-4-en-3-one + H2O + NAD+  (endoplasmic reticulum)
   Genes: CYP8B1

5. Cholest-5-Ene-3Beta, 7Alpha-Diol:NAD+ 3-Oxidoreductase Bile Acid Biosynthesis, EC 1.1.1.181
   25-hydroxycholesterol + NADP+ <-> 7alpha-hydroxycholest-4-en-3-one + H+ + NADPH  (endoplasmic reticulum)
   Genes: HSD3B7
   Evidence: PMID 12679481
   MetaNetX MNXR105366

6. MAR01585, EC 1.1.1.181
   7alpha-hydroxycholesterol + NADP+ -> 7alpha-hydroxycholest-4-en-3-one + H+ + NADPH  (endoplasmic reticulum)
   Genes: HSD3B7
   Evidence: PMID 12679481
   KEGG R04264; MetaNetX MNXR105366, MNXR108768 Closed in the default model.

7. MAR01595, EC 1.3.1.3, 1.3.99.6
   7alpha,12alpha-dihydroxycholest-4-en-3-one + H+ + NADPH -> 7alpha,12alpha-dihydroxy-5beta-cholestan-3-one + NADP+  (cytosol)
   Genes: AKR1D1
   Evidence: PMID 7508385
   Rhea 46633, 46632; KEGG R04817; MetaNetX MNXR109138, MNXR124224

8. MAR01598, EC 1.1.1.50
   7alpha,12alpha-dihydroxy-5beta-cholestan-3-one + H+ + NADH -> 5beta-cholestan-3alpha,7alpha,12alpha-triol + NAD+  (cytosol)
   Genes: AKR1C4
   Evidence: PMID 1591235, 3459552
   KEGG R04824; MetaNetX MNXR109142, MNXR95669 Closed in the default model.

9. MAR01604, EC 1.14.13.15
   5beta-cholestan-3alpha,7alpha,12alpha-triol + H+ + NADPH + O2 -> 5beta-cholestane-3alpha,7alpha,12alpha,26-tetrol + H2O + NADP+  (cytosol)
   Genes: CYP27A1
   Evidence: PMID 1591235, 271969, 4026854, 7077149
   KEGG R04807; MetaNetX MNXR109131 Closed in the default model.

10. MAR01608, EC 1.14.13.15
   5beta-cholestane-3alpha,7alpha,12alpha,26-tetrol + NAD+ -> 3alpha,7alpha,12alpha-trihydroxy-5beta-cholestan-26-al + H+ + NADH  (cytosol)
   Genes: CYP27A1
   Evidence: PMID 1591235, 6338006
   KEGG R03507; MetaNetX MNXR108216 Closed in the default model.

11. MAR01611, EC 1.14.13.15
   3alpha,7alpha,12alpha-trihydroxy-5beta-cholestan-26-al + H2O + NAD+ -> 3alpha,7alpha,12alpha-trihydroxy-5beta-cholestanate + 2 H+ + NADH  (cytosol)
   Genes: CYP27A1
   Evidence: PMID 1591235, 5723340, 5914340
   KEGG R03506; MetaNetX MNXR108215 Closed in the default model.

12. MAR01627, EC 6.2.1.7
   3alpha,7alpha,12alpha-trihydroxy-5beta-cholestanate + ATP + CoA -> 25(R)THCA-CoA + AMP + PPi  (cytosol)
   Genes: SLC27A5 or SLC27A2
   Evidence: PMID 10479480, 10749848, 11980911
   KEGG R08733; MetaNetX MNXR112239

13. Aldehyde Dehydrogenase (NAD+), EC 1.2.1.3
   3alpha,7alpha,12alpha-trihydroxy-5beta-cholestanate + 2 H+ + NADH -> H2O + NAD+ + 3alpha,7alpha,12alpha-trihydroxy-5beta-cholestan-27-al  (cytosol)
   Genes: ALDH3A1 or ALDH9A1
   Evidence: PMID 1591235 Closed in the default model.

14. RE2626C
   H2O + NADP+ + 3alpha,7alpha,12alpha-trihydroxy-5beta-cholestan-27-al -> 3alpha,7alpha,12alpha-trihydroxy-5beta-cholestanate + 2 H+ + NADPH  (cytosol)
   Evidence: PMID 9210654, 9660774
   MetaNetX MNXR103704 Closed in the default model.

15. MAR01803, EC 1.14.13.15
   3alpha,7alpha,12alpha-trihydroxy-5beta-cholestan-26-al + H+ + NADH -> 5beta-cholestane-3alpha,7alpha,12alpha,27-tetraol + NAD+  (cytosol)
   Genes: CYP27A1
   Evidence: PMID 9660774
   KEGG R03507; MetaNetX MNXR103703 Closed in the default model.

16. MAR01804, EC 1.14.13.-
   5beta-cholestane-3alpha,7alpha,12alpha,27-tetraol + H+ + NADPH + O2 -> 5beta-cholestane-3alpha,7alpha,12alpha,27,27-pentaol + H2O + NADP+  (cytosol)
   Genes: CYP2E1 or CYP27A1
   Evidence: PMID 9210654, 9660774
   MetaNetX MNXR103851 Closed in the default model.

17. RE3252C
   5beta-cholestane-3alpha,7alpha,12alpha,27,27-pentaol -> H2O + 3alpha,7alpha,12alpha-trihydroxy-5beta-cholestan-27-al  (cytosol)
   Evidence: PMID 9210654, 9660774
   MetaNetX MNXR103852 Closed in the default model.

18. RE3251C
   5beta-cholestane-3alpha,7alpha,12alpha,26-tetrol + H+ + NADPH + O2 -> 5beta-cholestane-3alpha,7alpha,12alpha,27,27-pentaol + H2O + NADP+  (cytosol)
   Evidence: PMID 9210654, 9660774
   MetaNetX MNXR103851 Closed in the default model.

19. MAR01599, EC 1.1.1.50, 1.1.1.213
   7alpha,12alpha-dihydroxy-5beta-cholestan-3-one + H+ + NADPH -> 5beta-cholestan-3alpha,7alpha,12alpha-triol + NADP+  (cytosol)
   Genes: AKR1C2 or AKR1C1 or AKR1C3 or AKR1C4
   Evidence: PMID 1591235, 3459552
   KEGG R04825; MetaNetX MNXR105379, MNXR109143

20. MAR01605, EC 1.14.13.15
   5beta-cholestan-3alpha,7alpha,12alpha-triol + H+ + NADPH + O2 -> 5beta-cholestane-3alpha,7alpha,12alpha,26-tetrol + H2O + NADP+  (mitochondria)
   Genes: CYP27A1
   Evidence: PMID 1708392, 2019602, 9660774
   KEGG R04807; MetaNetX MNXR102264, MNXR109131 Closed in the default model.

21. MAR01609, EC 1.14.13.15
   5beta-cholestane-3alpha,7alpha,12alpha,26-tetrol + NAD+ -> 3alpha,7alpha,12alpha-trihydroxy-5beta-cholestan-26-al + H+ + NADH  (mitochondria)
   Genes: CYP27A1
   KEGG R03507; MetaNetX MNXR102265 Closed in the default model.

22. MAR01613, EC 1.14.13.15
   3alpha,7alpha,12alpha-trihydroxy-5beta-cholestan-26-al + NADH + O2 -> 3alpha,7alpha,12alpha-trihydroxy-5beta-cholestanate + H2O + NAD+  (mitochondria)
   Genes: CYP27A1 Closed in the default model.

23. Aldehyde Dehydrogenase (NAD+), EC 1.2.1.3
   3alpha,7alpha,12alpha-trihydroxy-5beta-cholestanate + 2 H+ + NADH -> 3alpha,7alpha,12alpha-trihydroxy-5beta-cholestan-27-al + H2O + NAD+  (mitochondria)
   Genes: ALDH2 or ALDH1B1 or ALDH7A1
   Evidence: PMID 1591235 Closed in the default model.

24. MAR01806, EC 1.14.13.15
   3alpha,7alpha,12alpha-trihydroxy-5beta-cholestan-27-al + H+ + NADH -> 5beta-cholestane-3alpha,7alpha,12alpha,27-tetraol + NAD+  (mitochondria)
   Genes: CYP27A1
   Evidence: PMID 9660774
   KEGG R03507 Closed in the default model.

25. MAR01805, EC 1.14.13.-
   5beta-cholestane-3alpha,7alpha,12alpha,27-tetraol + H+ + NADPH + O2 -> 5beta-cholestane-3alpha,7alpha,12alpha,27,27-pentaol + H2O + NADP+  (mitochondria)
   Genes: CYP2E1 or CYP27A1
   Evidence: PMID 9210654, 9660774
   MetaNetX MNXR103851 Closed in the default model.

26. MAR01807, EC 1.14.13.15
   3alpha,7alpha,12alpha-trihydroxy-5beta-cholestan-27-al + H2O -> 5beta-cholestane-3alpha,7alpha,12alpha,27,27-pentaol  (mitochondria)
   Genes: CYP27A1
   Evidence: PMID 9210654, 9660774
   MetaNetX MNXR103852 Closed in the default model.

27. RE2626M
   3alpha,7alpha,12alpha-trihydroxy-5beta-cholestan-27-al + H2O + NADP+ -> 3alpha,7alpha,12alpha-trihydroxy-5beta-cholestanate + 2 H+ + NADPH  (mitochondria)
   Genes: CYP27A1
   Evidence: PMID 9210654, 9660774 Closed in the default model.

28. MAR01614, EC 1.14.13.15
   3alpha,7alpha,12alpha-trihydroxy-5beta-cholestan-26-al + NADPH + O2 -> 3alpha,7alpha,12alpha-trihydroxy-5beta-cholestanate + H2O + NADP+  (mitochondria)
   Genes: CYP27A1
   Evidence: PMID 1708392, 9660774
   KEGG R08761; MetaNetX MNXR102266, MNXR124731 Closed in the default model.

29. MAR01610, EC 1.14.13.15
   5beta-cholestane-3alpha,7alpha,12alpha,26-tetrol + NADP+ -> 3alpha,7alpha,12alpha-trihydroxy-5beta-cholestan-26-al + H+ + NADPH  (mitochondria)
   Genes: CYP27A1
   Evidence: PMID 1708392, 9660774
   MetaNetX MNXR124729, MNXR97377 Closed in the default model.

30. RE2625M, EC 1.14.13.67
   5beta-cholestane-3alpha,7alpha,12alpha,26-tetrol + NAD+ -> 3alpha,7alpha,12alpha-trihydroxy-5beta-cholestan-27-al + H+ + NADH  (mitochondria)
   Genes: CYP27A1
   Evidence: PMID 9660774 Closed in the default model.

31. RE3251M
   5beta-cholestane-3alpha,7alpha,12alpha,26-tetrol + H+ + NADPH + O2 -> 5beta-cholestane-3alpha,7alpha,12alpha,27,27-pentaol + H2O + NADP+  (mitochondria)
   Genes: CYP27A1
   Evidence: PMID 9210654, 9660774
   MetaNetX MNXR103851 Closed in the default model.

32. MAR01624, EC 6.2.1.7
   3alpha,7alpha,12alpha-trihydroxy-5beta-cholestanate + ATP + CoA -> 25(R)THCA-CoA + AMP + PPi  (endoplasmic reticulum)
   Genes: SLC27A5 or SLC27A2
   Evidence: PMID 10198260, 3183523, 8301225
   KEGG R08733; MetaNetX MNXR105207, MNXR108978 Closed in the default model.

33. MAR01625, EC 6.2.1.7
   3alpha,7alpha,12alpha-trihydroxy-5beta-cholestanate + ATP + CoA -> 25(R)THCA-CoA + AMP + PPi  (peroxisome)
   Genes: SLC27A5 or SLC27A2
   KEGG R08733; MetaNetX MNXR105207 Closed in the default model.

34. MAR01632, EC 5.1.99.4
   25(R)THCA-CoA -> 25(S)THCA-CoA  (peroxisome)
   Genes: AMACR
   Evidence: PMID 11864182, 11060344, 10709654, 11060344, 11060344
   KEGG R08734; MetaNetX MNXR112240

35. MAR01638, EC 1.3.3.6, 1.17.99.-
   25(S)THCA-CoA + FADH2 + O2 -> 3alpha,7alpha,12alpha-trihydroxy-5beta-cholest-24-enoyl-CoA + FAD + 2 H2O  (peroxisome)
   Genes: ACOX3 or ACOX1

36. MAR01642, EC 4.2.1.107
   3alpha,7alpha,12alpha-trihydroxy-5beta-cholest-24-enoyl-CoA + H2O -> (24R,25R)3alpha,7alpha,12alpha,24-tetrahydroxy-5beta-cholestanoyl-CoA  (peroxisome)
   Genes: ACAA1 and EHHADH and HSD17B4
   Evidence: PMID 8902629
   KEGG R04813; MetaNetX MNXR105377, MNXR109137

37. MAR01646, EC 1.1.1.35, 1.1.1.211
   (24R,25R)3alpha,7alpha,12alpha,24-tetrahydroxy-5beta-cholestanoyl-CoA + NAD+ -> 3alpha,7alpha,12alpha-trihydroxy-5beta-24-oxocholestanoyl-CoA + H+ + NADH  (peroxisome)
   Genes: ACAA1 and EHHADH and HSD17B4
   Evidence: PMID 11330072
   KEGG R04812; MetaNetX MNXR105376, MNXR109136

38. MAR01652, EC 2.3.1.176, 2.3.1.16
   3alpha,7alpha,12alpha-trihydroxy-5beta-24-oxocholestanoyl-CoA + CoA -> choloyl-CoA + propanoyl-CoA  (peroxisome)
   Genes: ACAA1 or SCP2 or MYO5B
   Evidence: PMID 1121274, 11356164, 6378901
   KEGG R03719; MetaNetX MNXR104297, MNXR108369

39. MAR01663, EC 3.1.2.27
   choloyl-CoA + H2O -> cholate + CoA + H+  (peroxisome)
   Genes: ACOT8
   Evidence: PMID 11454857, 10944470, 10817395, 11673457
   Rhea 14542, 14541; KEGG R07296; MetaNetX MNXR103558, MNXR110971

40. MAR01667, EC 2.3.1.65
   choloyl-CoA + taurine -> CoA + taurocholate  (peroxisome)
   Genes: BAAT
   Evidence: PMID 10884298, 12239217, 12543708, 15026425, 3741411, 6884990
   KEGG R03720; MetaNetX MNXR108370, MNXR96203

41. Bile Acid Coenzyme A: Amino Acid N-Acyltransferase, EC 2.3.1.65
   choloyl-CoA + glycine -> CoA + glycocholate  (peroxisome)
   Genes: BAAT
   MetaNetX MNXR96202 Closed in the default model.

42. Hydroxysteroid (17-Beta) Dehydrogenase 4, EC 3.10.1.1
   3alpha,7alpha,12alpha-trihydroxy-5beta-cholest-24-enoyl-CoA + H+ + NADPH + O2 -> 3alpha,7alpha,12alpha-trihydroxy-5beta-24-oxocholestanoyl-CoA + H2O + NADP+  (peroxisome)
   Genes: HSD17B4
   MetaNetX MNXR100720 Closed in the default model.

43. MAR01639, EC 1.3.3.6, 1.17.99.-
   25(S)THCA-CoA + O2 -> 3alpha,7alpha,12alpha-trihydroxy-5beta-cholest-24-enoyl-CoA + H2O2  (peroxisome)
   Genes: ACOX3 or ACOX1
   Evidence: PMID 11356170, 8943006
   MetaNetX MNXR105369, MNXR124225 Closed in the default model.

44. MAR01635, EC 5.1.99.4
   25(R)THCA-CoA -> 25(S)THCA-CoA  (mitochondria)
   Genes: AMACR
   Evidence: PMID 11864182, 11060344, 10709654, 11060344, 11060344
   KEGG R08734; MetaNetX MNXR112240

45. MAR01637, EC 1.3.3.6, 1.17.99.-
   25(S)THCA-CoA + O2 -> 3alpha,7alpha,12alpha-trihydroxy-5beta-cholest-24-enoyl-CoA + H2O2  (mitochondria)
   Genes: ACOX3 or ACOX1
   Evidence: PMID 10709654
   MetaNetX MNXR105369, MNXR124225

46. MAR01653, EC 2.3.1.176, 2.3.1.16
   3alpha,7alpha,12alpha-trihydroxy-5beta-24-oxocholestanoyl-CoA + CoA -> choloyl-CoA + propanoyl-CoA  (mitochondria)
   Genes: ACAA1 or SCP2 or MYO5B
   Evidence: PMID 1121274, 11356164, 6378901
   KEGG R03719; MetaNetX MNXR104297, MNXR108369

47. MAR01662, EC 3.1.2.27
   choloyl-CoA + H2O -> cholate + CoA + H+  (mitochondria)
   Genes: ACOT8
   Evidence: PMID 11454857, 10944470, 10817395, 11673457
   Rhea 14542, 14541; KEGG R07296; MetaNetX MNXR103558, MNXR110971

48. MAR03799, EC 3.1.2.2
   H2O + propanoyl-CoA -> CoA + H+ + propanoate  (mitochondria)
   Genes: ACOT7 or ACOT2 or BAAT or ACOT4 or ACOT1 or ACOT6
   Evidence: PMID 11013297, 11013297
   Rhea 40104, 40103; MetaNetX MNXR103712 Closed in the default model.

49. MAR01659
   ATP [cytosol] + choloyl-CoA [cytosol] + H2O [cytosol] -> ADP [cytosol] + choloyl-CoA [peroxisome] + H+ [cytosol] + Pi [cytosol]
   Genes: IDH3G or PDZD4 or ABCD1 or SLC6A8 or PNCK or DUSP9 or SSR4 or SRPK3 or BCAP31 or PLXNB3 or L1CAM
   Evidence: PMID 18619829
   MetaNetX MNXR106313 Closed in the default model.

50. MAR01660, EC 3.1.2.27
   choloyl-CoA + H2O -> cholate + CoA + H+  (cytosol)
   Genes: ACOT8
   Evidence: PMID 10884298
   Rhea 14542, 14541; KEGG R07296; MetaNetX MNXR103558, MNXR110971

51. MAR01830, EC 1.14.13.17
   cholate + H2O + NADP+ -> 3alpha,12alpha-dihydroxy-5beta-cholanate + H+ + NADPH + O2  (cytosol)
   Genes: CYP7A1
   Evidence: PMID 12393855, 11344576
   MetaNetX MNXR103610 Closed in the default model.

52. MAR01832, EC 6.2.1.7
   3alpha,12alpha-dihydroxy-5beta-cholanate + ATP + CoA <-> AMP + deoxycholoyl-CoA + PPi  (cytosol)
   Genes: SLC27A5 or SLC27A2
   Evidence: PMID 6639941
   MetaNetX MNXR103707

53. MAR01835, EC 2.3.1.65
   CoA + H+ + taurodeoxycholate <-> deoxycholoyl-CoA + taurine  (cytosol)
   Genes: BAAT
   Evidence: PMID 11980911, 11980911, 10884298
   MetaNetX MNXR103561

54. MAR10069
   deoxycholoyl-CoA + glycine -> CoA + glycodeoxycholate  (cytosol) Closed in the default model.

55. Glycodeoxycholic acid sulfotransferase, EC 2.8.2.14
   glycodeoxycholate + PAPS -> H+ + PAP + Glycodeoxycholic acid 3-sulfate  (cytosol)
   Genes: SULT2A1
   Evidence: PMID 16949895, 19131563, 25210150 Closed in the default model.

56. MAR01843, EC 2.8.2.14
   PAPS + taurolithocholate <-> H+ + PAP + sulfotaurolithocholate  (cytosol)
   Genes: SULT2A1
   KEGG R03987; MetaNetX MNXR108572

57. MAR01668, EC 2.3.1.65
   choloyl-CoA + taurine -> CoA + taurocholate  (cytosol)
   Genes: BAAT
   Evidence: PMID 10884298, 12239217, 12543708, 15026425, 3741411, 6884990
   KEGG R03720; MetaNetX MNXR108370, MNXR96203 Closed in the default model.

58. Taurocholic acid sulfotransferase, EC 2.8.2.14
   PAPS + taurocholate -> H+ + PAP + Taurocholic acid 3-sulfate  (cytosol)
   Genes: SULT2A1
   Evidence: PMID 16949895, 19131563, 25210150 Closed in the default model.

59. MAR01723, EC 2.3.1.65
   chenodeoxycholoyl-CoA + taurine -> CoA + taurochenodeoxycholate  (cytosol)
   Genes: BAAT
   Evidence: PMID 12810727, 6884990
   KEGG R08745 Closed in the default model.

60. Taurochenodeoxycholic acid 6alpha-hydroxylase, EC 1.14.13.97
   NADPH + O2 + taurochenodeoxycholate -> H2O + NADP+ + Taurohyocholic acid; N-(3alpha,6alpha,7alpha-Trihydroxy-5beta-cholan-24-oyl)taurine  (cytosol)
   Genes: CYP3A4
   Evidence: PMID 10216279, 17263554 Closed in the default model.

61. Taurochenodeoxycholic acid sulfotransferase, EC 2.8.2.14
   PAPS + taurochenodeoxycholate -> H+ + PAP + Taurochenodeoxycholic acid 3-sulfate  (cytosol)
   Genes: SULT2A1
   Evidence: PMID 16949895, 19131563, 25210150 Closed in the default model.

62. MAR01841, EC 6.2.1.-, 2.3.1.65
   AMP + H+ + PPi + taurolithocholate <-> ATP + lithocholate + taurine  (cytosol)
   Genes: BAAT
   Evidence: PMID 11980911, 11980911

63. MAR01838, EC 1.14.13.97
   2 H+ + lithocholate + NADPH + O2 -> H2O + hyodeoxycholate + NADP+  (cytosol)
   Genes: CYP3A4
   KEGG R07206; MetaNetX MNXR110894 Closed in the default model.

64. UDP-Glucuronosyltransferase (UGT) cytosolic (hyodeoxycholic acid), EC 2.4.1.17
   hyodeoxycholate + UDP-glucuronate -> H+ + UDP + Hyodeoxycholic acid-24glucuronide, HDCA-24G  (cytosol)
   Genes: UGT2A3 or UGT2A1 or UGT1A3
   Evidence: PMID 10529008, 8244999, 21995321, 23756265 Closed in the default model.

65. UDP-Glucuronosyltransferase (UGT) cytosolic (hyodeoxycholic acid), EC 2.4.1.17
   hyodeoxycholate + UDP-glucuronate -> H+ + UDP + Hyodeoxycholic acid-6glucuronide, HDCA-6G  (cytosol)
   Genes: UGT2A3 or UGT2B4 or UGT2B7 or UGT2A1
   Evidence: PMID 10529008, 8244999, 23756265 Closed in the default model.

66. MAR10121, EC 6.2.1.7
   ATP + CoA + hyodeoxycholate -> AMP + H+ + PPi + hyodeoxycholoyl-CoA  (cytosol) Closed in the default model.

67. MAR10122
   H2O + hyodeoxycholoyl-CoA -> CoA + hyodeoxycholate  (cytosol) Closed in the default model.

68. MAR10123
   taurine + hyodeoxycholoyl-CoA -> CoA + H+ + tauro-hyodeoxycholic acid  (cytosol) Closed in the default model.

69. MAR10124
   glycine + hyodeoxycholoyl-CoA -> CoA + H+ + glycohyodeoxycholic acid  (cytosol) Closed in the default model.

70. MAR01839, EC 1.14.13.95
   H+ + lithocholate + NADPH + O2 -> 3alpha,12alpha-dihydroxy-5beta-cholanate + H2O + NADP+  (cytosol)
   Genes: CYP8B1
   Evidence: PMID 11980911
   MetaNetX MNXR103708

71. MAR01834, EC 3.5.1.24
   3alpha,12alpha-dihydroxy-5beta-cholanate + glycine + H+ -> glycodeoxycholate + H2O  (cytosol)
   KEGG R04486; MetaNetX MNXR108918 Closed in the default model.

72. 3-dehydro-deoxycholic acid formation, EC 1.14.13.97
   3alpha,12alpha-dihydroxy-5beta-cholanate + H+ + NADPH + O2 -> 2 H2O + NADP+ + 3-dehydro-Deoxycholate  (cytosol)
   Genes: CYP3A4
   Evidence: PMID 15708356, 17263554 Closed in the default model.

73. UDP-Glucuronosyltransferase (UGT) cytosolic (deoxycholic acid), EC 2.4.1.17
   3alpha,12alpha-dihydroxy-5beta-cholanate + UDP-glucuronate -> UDP + Deoxycholic acid-24glucuronide, CDA-24G  (cytosol)
   Genes: UGT2B7 or UGT2A1
   Evidence: PMID 23756265, 21995321 Closed in the default model.

74. UDP-Glucuronosyltransferase (UGT) cytosolic (deoxycholic acid), EC 2.4.1.17
   3alpha,12alpha-dihydroxy-5beta-cholanate + UDP-glucuronate -> UDP + Deoxycholic acid-3glucuronide, CDA-3G  (cytosol)
   Genes: UGT2B7 or UGT2A1
   Evidence: PMID 23756265, 21995321 Closed in the default model.

75. Deoxycholic acid sulfotransferase, EC 2.8.2.14
   3alpha,12alpha-dihydroxy-5beta-cholanate + PAPS -> H+ + PAP + Deoxycholic acid 3-sulfate  (cytosol)
   Genes: SULT2A1
   Evidence: PMID 16949895, 19131563, 25210150 Closed in the default model.

76. MAR01844, EC 6.2.1.-, 2.3.1.65
   AMP + glycolithocholate + H+ + PPi <-> ATP + glycine + lithocholate  (cytosol)
   Genes: BAAT
   Evidence: PMID 11980911, 11980911

77. MAR01670, EC 2.3.1.65
   choloyl-CoA + glycine -> CoA + glycocholate  (cytosol)
   Genes: BAAT
   Evidence: PMID 10884298, 12239217, 12543708, 15026425, 3741411, 6884990
   KEGG R03718; MetaNetX MNXR108368, MNXR96202

78. Glycocholic acid sulfotransferase, EC 2.8.2.14
   glycocholate + PAPS -> H+ + PAP + Glycocholic acid 3-sulfate  (cytosol)
   Genes: SULT2A1
   Evidence: PMID 16949895, 19131563, 25210150 Closed in the default model.

79. MAR01722, EC 2.3.1.65
   chenodeoxycholoyl-CoA + glycine -> CoA + glycochenodeoxycholate  (cytosol)
   Genes: BAAT
   Evidence: PMID 12810727, 6884990
   KEGG R08744; MetaNetX MNXR96206 Closed in the default model.

80. Glycochenodeoxycholic acid sulfotransferase, EC 2.8.2.14
   glycochenodeoxycholate + PAPS -> H+ + PAP + Glycochenodeoxycholic acid 3-sulfate  (cytosol)
   Genes: SULT2A1
   Evidence: PMID 16949895, 19131563, 25210150 Closed in the default model.

81. Formation of Glycoursodeoxycholate
   glycine + Ursodeoxycholyl Coenzyme A -> CoA + glycoursodeoxycholate  (cytosol)
   Genes: BAAT
   Evidence: PMID 11344576, 6631218 Closed in the default model.

82. Transport of Bile Acid, Glycoursodeoxycholate, Active Transport
   ATP [cytosol] + glycoursodeoxycholate [cytosol] + H2O [cytosol] -> ADP [cytosol] + glycoursodeoxycholate [extracellular] + H+ [cytosol] + Pi [cytosol]
   Genes: ABCB11 or ABCC3 or ABCC11
   Evidence: PMID 19498215
   Rhea 50069, 50068 Closed in the default model.

83. Glycoursodeoxycholic acid sulfotransferase, EC 2.8.2.14
   glycoursodeoxycholate + PAPS -> H+ + PAP + Glycoursodeoxycholic acid 3-sulfate  (cytosol)
   Genes: SULT2A1
   Evidence: PMID 16949895, 19131563, 25210150 Closed in the default model.

84. MAR10108
   glycine + hyocholoyl-CoA -> CoA + H+ + glycohyocholic acid  (cytosol)
   Evidence: PMID 12810727, 6884990 Closed in the default model.

85. MAR10114
   glycine + dehydrocholoyl-CoA -> CoA + H+ + glycodehydrocholic acid  (cytosol)
   Evidence: PMID 12810727, 6884990 Closed in the default model.

86. MAR10131
   glycine + ursodeoxycholoyl-CoA -> CoA + glycoursodeoxycholate  (cytosol)

87. 3-dehydro-lithocholic acid formation, EC 1.14.13.97
   H+ + lithocholate + NADPH + O2 -> 2 H2O + NADP+ + 3-dehydro-Lithocholate  (cytosol)
   Genes: CYP3A4
   Evidence: PMID 15708356, 17263554 Closed in the default model.

88. UDP-Glucuronosyltransferase (UGT) cytosolic (lithocholic acid), EC 2.4.1.17
   lithocholate + UDP-glucuronate -> UDP + Lithocholic acid-24glucuronide, CDCA-24G  (cytosol)
   Genes: UGT2A3 or UGT2B7 or UGT2A1 or UGT1A3
   Evidence: PMID 17058234, 23756265, 25210150 Closed in the default model.

89. UDP-Glucuronosyltransferase (UGT) cytosolic (lithocholic acid), EC 2.4.1.17
   lithocholate + UDP-glucuronate -> UDP + Lithocholic acid-3glucuronide, CDCA-3G  (cytosol)
   Genes: UGT2A3 or UGT2B7 or UGT2A1
   Evidence: PMID 17058234, 23756265, 25210150, 16749861, 10529008, 21995321 Closed in the default model.

90. Lithocholic acid sulfotransferase, EC 2.8.2.14
   lithocholate + PAPS -> H+ + PAP + Lithocholic acid 3-sulfate  (cytosol)
   Genes: SULT2A1
   Evidence: PMID 16949895, 19131563, 25210150 Closed in the default model.

91. Formation of Tauroursodeoxycholate
   taurine + Ursodeoxycholyl Coenzyme A -> CoA + tauroursodeoxycholate  (cytosol)
   Genes: BAAT
   Evidence: PMID 11344576, 6631218 Closed in the default model.

92. Transport of Bile Acid, Tauroursodeoxycholate, Active Transport
   ATP [cytosol] + H2O [cytosol] + tauroursodeoxycholate [cytosol] -> ADP [cytosol] + H+ [cytosol] + Pi [cytosol] + tauroursodeoxycholate [extracellular]
   Genes: ABCB11 or ABCC3 or ABCC11
   Evidence: PMID 19498215
   Rhea 50073, 50072 Closed in the default model.

93. Tauroursodeoxycholic acid sulfotransferase, EC 2.8.2.14
   PAPS + tauroursodeoxycholate -> H+ + PAP + Tauroursodeoxycholic acid 3-sulfate  (cytosol)
   Genes: SULT2A1
   Evidence: PMID 16949895, 19131563, 25210150 Closed in the default model.

94. MAR10099
   taurine + omega-muricholoyl-CoA -> CoA + H+ + tauro-omega-muricholic acid  (cytosol)
   Evidence: PMID 12810727, 6884990 Closed in the default model.

95. MAR10107
   taurine + hyocholoyl-CoA -> CoA + H+ + taurohyocholic acid  (cytosol)
   Evidence: PMID 12810727, 6884990 Closed in the default model.

96. MAR10113
   taurine + dehydrocholoyl-CoA -> CoA + H+ + taurodehydrocholic acid  (cytosol)
   Evidence: PMID 12810727, 6884990 Closed in the default model.

97. MAR10130
   taurine + ursodeoxycholoyl-CoA -> CoA + tauroursodeoxycholate  (cytosol)

98. 3-dehydrocholic acid formation, EC 1.14.13.97
   cholate + H+ + NADPH + O2 -> 2 H2O + NADP+ + 3-Dehydrocholic acid; 3oxo-7alpha,12alpha-Dihydroxy-5beta-cholan-24-oic acid  (cytosol)
   Genes: CYP3A4
   Evidence: PMID 15708356, 17263554 Closed in the default model.

99. UDP-Glucuronosyltransferase (UGT) cytosolic (cholic acid), EC 2.4.1.17
   cholate + UDP-glucuronate -> UDP + Cholic acid-24glucuronide, CA-24G  (cytosol)
   Genes: UGT2A1
   Evidence: PMID 10529008, 8244999, 21995321, 23756265 Closed in the default model.

100. Cholic acid sulfotransferase, EC 2.8.2.14
   cholate + PAPS -> H+ + PAP + Cholic acid 3-sulfate  (cytosol)
   Genes: SULT2A1
   Evidence: PMID 16949895, 19131563, 25210150 Closed in the default model.

101. MAR01673, EC 1.3.1.3, 1.3.99.6
   7alpha-hydroxycholest-4-en-3-one + H+ + NADPH -> 7alpha-hydroxy-5beta-cholestan-3-one + NADP+  (cytosol)
   Genes: AKR1D1
   Evidence: PMID 7508385
   Rhea 46641, 46640; KEGG R04817; MetaNetX MNXR109138, MNXR124222 Closed in the default model.

102. MAR01676, EC 1.1.1.213, 1.1.1.50
   7alpha-hydroxy-5beta-cholestan-3-one + H+ + NADPH -> 5beta-cholestane-3alpha,7alpha-diol + NADP+  (cytosol)
   Genes: AKR1C2 or AKR1C1 or AKR1C3 or AKR1C4
   Evidence: PMID 1554355, 1591235, 3459552
   KEGG R04819; MetaNetX MNXR105378, MNXR109140 Closed in the default model.

103. MAR01681, EC 1.14.13.15
   5beta-cholestane-3alpha,7alpha-diol + H+ + NADPH + O2 -> 5beta-cholestane-3alpha,7alpha,26-triol + H2O + NADP+  (cytosol)
   Genes: CYP27A1
   Evidence: PMID 1708392, 2019602, 9660774
   MetaNetX MNXR124746 Closed in the default model.

104. RE1826C, EC 1.1.1.1
   5beta-cholestane-3alpha,7alpha-diol + H+ + NADPH + O2 -> H2O + NADP+ + 5beta-cholestane-3alpha,7alpha,27-triol  (cytosol)
   Evidence: PMID 11454857
   MetaNetX MNXR103553 Closed in the default model.

105. RE1804C, EC 1.5.3.11
   NAD+ + 5beta-cholestane-3alpha,7alpha,27-triol -> 3alpha,7alpha-dihydroxy-5beta-cholestan-26-al + H+ + NADH  (cytosol)
   Evidence: PMID 9660774
   MetaNetX MNXR103540 Closed in the default model.

106. MAR01684, EC 1.1.1.1
   3alpha,7alpha-dihydroxy-5beta-cholestan-26-al + H+ + NADH -> 5beta-cholestane-3alpha,7alpha,26-triol + NAD+  (cytosol)
   Genes: ADHFE1 or ADH6 or ADH1A or ADH7 or ADH1B or ADH5 or ADH4 or ADH1C
   Evidence: PMID 5487878, 6338006, 6379302
   KEGG R04805; MetaNetX MNXR105375, MNXR109129 Closed in the default model.

107. MAR01692, EC 1.2.1.3
   3alpha,7alpha-dihydroxy-5beta-cholestan-26-al + H2O + NAD+ -> 3alpha,7alpha-dihydroxy-5beta-cholestanate + 2 H+ + NADH  (cytosol)
   Genes: ALDH3A2 or ALDH2 or ALDH1B1 or ALDH9A1 or ALDH7A1
   Evidence: PMID 11182138, 8155713, 9538213
   KEGG R04506; MetaNetX MNXR108934 Closed in the default model.

108. MAR01697, EC 6.2.1.28, 6.2.1.7
   3alpha,7alpha-dihydroxy-5beta-cholestanate + ATP + CoA -> 25(R)DHCA-CoA + AMP + PPi  (cytosol)
   Genes: SLC27A5 or SLC27A2
   Evidence: PMID 10479480, 10749848, 11980911
   KEGG R08738; MetaNetX MNXR124747

109. Propionyl Coenzyme A C2-Trimethyltridecanoyltransferase, EC 2.3.1.154
   25(R)DHCA-CoA + CoA + O2 -> chenodeoxycholoyl-CoA + H2O + propanoyl-CoA  (cytosol)
   Evidence: PMID 10706581
   MetaNetX MNXR103560 Closed in the default model.

110. MAR01718, EC 3.1.2.2
   chenodeoxycholoyl-CoA + H2O -> chenodiol + CoA + H+  (cytosol)
   Genes: ACOT7 or ACOT2 or BAAT or ACOT4 or ACOT1 or ACOT6
   Evidence: PMID 11673457, 11454857, 10944470, 10817395
   KEGG R03974; MetaNetX MNXR103559 Closed in the default model.

111. MAR01726, EC 6.2.1.7
   AMP + chenodeoxycholoyl-CoA + PPi <-> ATP + chenodiol + CoA  (cytosol)
   Genes: SLC27A5 or SLC27A2
   Evidence: PMID 10749848, 10884298, 15026425, 438652, 6173037
   KEGG R08743; MetaNetX MNXR103559, MNXR105363

112. MAR01729, EC 2.8.2.14
   chenodiol + PAPS -> H+ + PAP + sulfochenodeoxycholate  (cytosol)
   Genes: SULT2A1

113. MAR01730, EC 3.1.6.2
   H2O + sulfochenodeoxycholate -> chenodiol + H+ + sulfate  (cytosol)
   Genes: STS
   Evidence: PMID 1606923, 10049998 Closed in the default model.

114. RE1807C, EC 5.3.3.8
   3alpha,7alpha-dihydroxy-5beta-cholestan-26-al + H2O + NADP+ -> 3alpha,7alpha-dihydroxy-5beta-cholestanate + 2 H+ + NADPH  (cytosol)
   Evidence: PMID 9660774
   MetaNetX MNXR103542 Closed in the default model.

115. MAR01678, EC 1.1.1.50
   7alpha-hydroxy-5beta-cholestan-3-one + H+ + NADH -> 5beta-cholestane-3alpha,7alpha-diol + NAD+  (cytosol)
   Genes: AKR1C4
   Evidence: PMID 1554355, 1591235, 3459552
   KEGG R04818; MetaNetX MNXR109139, MNXR95668 Closed in the default model.

116. MAR01682, EC 1.14.13.15
   5beta-cholestane-3alpha,7alpha-diol + H+ + NADPH + O2 -> 5beta-cholestane-3alpha,7alpha,26-triol + H2O + NADP+  (mitochondria)
   Genes: CYP27A1
   Evidence: PMID 1708392, 2019602, 9660774
   MetaNetX MNXR124746 Closed in the default model.